Lipids in Streptococcus cristatus AS 1 3089
Subsystem of EMBL GEMs Streptococcus cristatus AS 1 3089, a genome-scale metabolic model of Streptococcus cristatus AS 1 3089. It holds 3 reactions and 1 gene.
The model file names no subsystems; reactions are grouped by the subsystem or pathway that their identifiers have in BiGG, VMH, KEGG or MetaCyc, so a group may be only a fragment of its pathway.

1. Acetyl CoA C acyltransferase  dodecanoyl CoA (ACACT6r_1)
   Acetyl-CoA + Dodecanoyl CoA n C120CoA ⇌ 3-Oxotetradecanoyl-CoA + CoA  (cytosol)

2. Acyl CoA dehydrogenase  2 methylbutnoyl CoA (ACOAD20), EC 1.3.99.2
   O2 + 2 2-Methylbutanoyl-CoA → 2 H2O + 2 Trans-2-Methylbut-2-enoyl-CoA  (cytosol)

3. Acyl CoA dehydrogenase  dodecanoyl CoA (ACOAD5_1)
   NAD+ + Dodecanoyl CoA n C120CoA ⇌ H+ + NADH + Trans Dodec 2 enoyl CoA  (cytosol)
   Genes: WP_041826801.1